A KEGG organism pathway
Organism: Rhodococcus opacus PD630 (Prokaryotes > Bacteria > Actinomycetota > Rhodococcus) (part 4 of 13)
Projected from a reference pathway through KEGG orthologs, so not all of it need apply to this organism.

## Reaction sequence 26
5) Inosine <=> Hypoxanthine. Inosine + Orthophosphate <=> Hypoxanthine + alpha-D-Ribose 1-phosphate (R01863, EC 2.4.2.1). Catalysed by purine-nucleoside phosphorylase: Pd630_LPD02913; purine-nucleoside/S-methyl-5'-thioadenosine phosphorylase / adenosine deaminase: Pd630_LPD05179.
6) Hypoxanthine <=> Xanthine. Hypoxanthine + NAD+ + H2O <=> Xanthine + NADH + H+ (R01768, EC 1.17.1.4). Catalysed by xanthine dehydrogenase YagR molybdenum-binding subunit: Pd630_LPD04141, Pd630_LPD07365; xanthine dehydrogenase YagS FAD-binding subunit: Pd630_LPD04140, Pd630_LPD07364; xanthine dehydrogenase YagT iron-sulfur-binding subunit: Pd630_LPD04139, Pd630_LPD07363.
7) Xanthine <=> Urate. Reaction R02103 (Pd630_LPD04141, Pd630_LPD07365, Pd630_LPD04140, Pd630_LPD07364, Pd630_LPD04139, Pd630_LPD07363), as in step 1 of reaction sequence 25.

## Reaction sequence 27
1) Ammonia <=> L-Glutamine. ATP + L-Glutamate + Ammonia <=> ADP + Orthophosphate + L-Glutamine (R00253, EC 6.3.1.2). Catalysed by glutamine synthetase: Pd630_LPD04277, Pd630_LPD05254, Pd630_LPD05264, Pd630_LPD05884, Pd630_LPD06980.
2) L-Glutamine <=> Carbamoyl phosphate. 2 ATP + L-Glutamine + HCO3- + H2O <=> 2 ADP + Orthophosphate + L-Glutamate + Carbamoyl phosphate (R00575, EC 6.3.5.5). Catalysed by carbamoyl-phosphate synthase large subunit: Pd630_LPD03896; carbamoyl-phosphate synthase small subunit: Pd630_LPD03894.
3) Carbamoyl phosphate <=> L-Citrulline. Carbamoyl phosphate + L-Ornithine <=> Orthophosphate + L-Citrulline (R01398, EC 2.1.3.3). Catalysed by ornithine carbamoyltransferase: Pd630_LPD05038.
4) L-Citrulline <=> N-(L-Arginino)succinate. ATP + L-Citrulline + L-Aspartate <=> AMP + Diphosphate + N-(L-Arginino)succinate (R01954, EC 6.3.4.5). Catalysed by argininosuccinate synthase: Pd630_LPD05036.
5) N-(L-Arginino)succinate <=> L-Arginine. N-(L-Arginino)succinate <=> Fumarate + L-Arginine (R01086, EC 4.3.2.1). Catalysed by argininosuccinate lyase: Pd630_LPD05035, Pd630_LPD07293.
6) L-Arginine <=> CO2 + Ammonia. L-Arginine + 2 H2O <=> L-Ornithine + CO2 + 2 Ammonia (R13308, EC 3.5.3.27). Catalysed by arginine dihydrolase: Pd630_LPD02818.

## Reaction sequence 28
1) Very-long-chain acyl-CoA <=> Very-long-chain alpha-carboxyacyl-CoA. ATP + Very-long-chain acyl-CoA + HCO3- <=> ADP + Orthophosphate + Very-long-chain alpha-carboxyacyl-CoA (R13256, EC 6.4.1.-). Catalysed by acetyl-CoA/propionyl-CoA/long-chain acyl-CoA carboxylase, biotin carboxylase, biotin carboxyl carrier protein: Pd630_LPD00081, Pd630_LPD02942, Pd630_LPD07106, Pd630_LPD17024; long-chain acyl-CoA carboxylase carboxyl transferase subunit: Pd630_LPD00465; propionyl-CoA/long-chain acyl-CoA carboxylase carboxyl transferase subunit: Pd630_LPD00083, Pd630_LPD02955; acyl-CoA carboxylase epsilon subunit: Pd630_LPD02954.
2) New starting compound: Meromycolic acid <=> Meromycoloyl-[acp Pks13]. ATP + Meromycolic acid + Acyl-carrier protein <=> AMP + Diphosphate + Meromycoloyl-[acp Pks13] (R13274, EC 6.2.1.-). Catalysed by fatty acyl-AMP ligase FadD32: Pd630_LPD00463.
3) Meromycoloyl-[acp Pks13] + Very-long-chain alpha-carboxyacyl-CoA + alpha,alpha-Trehalose <=> Trehalose mycolic-beta-ketoester. Meromycoloyl-[acp] + Very-long-chain alpha-carboxyacyl-CoA + alpha,alpha-Trehalose <=> Trehalose mycolic-beta-ketoester + CoA + CO2 + Acyl-carrier protein (R13275). Catalysed by polyketide synthase 13: Pd630_LPD00464.
4) Trehalose mycolic-beta-ketoester <=> Trehalose monomycolate. Trehalose monomycolate + NADP+ <=> Trehalose mycolic-beta-ketoester + NADPH + H+ (R13276). Catalysed by mycolic acid reductase: Pd630_LPD05536.
5) Trehalose monomycolate <=> Trehalose dimycolate. 2 Trehalose monomycolate <=> alpha,alpha-Trehalose + Trehalose dimycolate (R13277, EC 2.3.1.122). Catalysed by diacylglycerol O-acyltransferase / trehalose O-mycolyltransferase / mycolyltransferase Ag85: Pd630_LPD00455, Pd630_LPD00456, Pd630_LPD01473, Pd630_LPD01523, Pd630_LPD01742, Pd630_LPD02096, Pd630_LPD06323, Pd630_LPD06327, Pd630_LPD06386.
6) From the product of step 4: Trehalose monomycolate <=> mAGP. Trehalose monomycolate + AGP <=> alpha,alpha-Trehalose + mAGP (R13278, EC 2.3.1.-). Catalysed by diacylglycerol O-acyltransferase / trehalose O-mycolyltransferase / mycolyltransferase Ag85: Pd630_LPD00455, Pd630_LPD00456, Pd630_LPD01473, Pd630_LPD01523, Pd630_LPD01742, Pd630_LPD02096, Pd630_LPD06323, Pd630_LPD06327, Pd630_LPD06386.
7) From the product of step 4: Trehalose monomycolate + D-Glucose <=> Glucose monomycolate. Trehalose monomycolate + D-Glucose <=> alpha,alpha-Trehalose + Glucose monomycolate (R13280, EC 2.3.1.-). Catalysed by diacylglycerol O-acyltransferase / trehalose O-mycolyltransferase / mycolyltransferase Ag85: Pd630_LPD00455, Pd630_LPD00456, Pd630_LPD01473, Pd630_LPD01523, Pd630_LPD01742, Pd630_LPD02096, Pd630_LPD06323, Pd630_LPD06327, Pd630_LPD06386.

## Reaction sequence 29
1) L-Glutamate <=> N-Acetyl-L-glutamate. Acetyl-CoA + L-Glutamate <=> CoA + N-Acetyl-L-glutamate (R00259, EC 2.3.1.1). Catalysed by amino-acid N-acetyltransferase: Pd630_LPD03373; glutamate N-acetyltransferase / amino-acid N-acetyltransferase: Pd630_LPD05041; N-acetylglutamate synthase: Pd630_LPD06360.
2) N-Acetyl-L-glutamate <=> N-Acetyl-L-glutamate 5-phosphate. ATP + N-Acetyl-L-glutamate <=> ADP + N-Acetyl-L-glutamate 5-phosphate (R02649, EC 2.7.2.8). Catalysed by acetylglutamate kinase: Pd630_LPD05040.
3) N-Acetyl-L-glutamate 5-phosphate <=> N-Acetyl-L-glutamate 5-semialdehyde. N-Acetyl-L-glutamate 5-semialdehyde + Orthophosphate + NADP+ <=> N-Acetyl-L-glutamate 5-phosphate + NADPH + H+ (R03443, EC 1.2.1.38). Catalysed by N-acetyl-gamma-glutamyl-phosphate reductase: Pd630_LPD05042.
4) N-Acetyl-L-glutamate 5-semialdehyde <=> N-Acetylornithine. N-Acetylornithine + 2-Oxoglutarate <=> N-Acetyl-L-glutamate 5-semialdehyde + L-Glutamate (R02283, EC 2.6.1.11). Catalysed by acetylornithine/N-succinyldiaminopimelate aminotransferase: Pd630_LPD05039.
5) N-Acetylornithine <=> L-Ornithine. N-Acetylornithine + L-Glutamate <=> L-Ornithine + N-Acetyl-L-glutamate (R02282, EC 2.3.1.35). Catalysed by glutamate N-acetyltransferase / amino-acid N-acetyltransferase: Pd630_LPD05041.

## Reaction sequence 30
1) IMP <=> Xanthosine 5'-phosphate. IMP + NAD+ + H2O <=> Xanthosine 5'-phosphate + NADH + H+ (R01130, EC 1.1.1.205). Catalysed by IMP dehydrogenase: Pd630_LPD02849, Pd630_LPD02850.
2) Xanthosine 5'-phosphate <=> GMP. ATP + Xanthosine 5'-phosphate + Ammonia <=> AMP + Diphosphate + GMP (R01230, EC 6.3.5.2). Catalysed by GMP synthase (glutamine-hydrolysing): Pd630_LPD02852. Alternatively: ATP + Xanthosine 5'-phosphate + L-Glutamine + H2O <=> AMP + Diphosphate + GMP + L-Glutamate (R01231, EC 6.3.5.2). Catalysed by GMP synthase (glutamine-hydrolysing): Pd630_LPD02852.
3) GMP <=> GDP. ATP + GMP <=> ADP + GDP (R00332, EC 2.7.4.8). Catalysed by guanylate kinase: Pd630_LPD03899.
4) GDP <=> GTP. ATP + GDP <=> ADP + GTP (R00330, EC 2.7.4.6). Catalysed by nucleoside-diphosphate kinase: Pd630_LPD05425.

## Reaction sequence 31
1) UMP <=> UDP. ATP + UMP <=> ADP + UDP (R00158, EC 2.7.4.22). Catalysed by uridylate kinase: Pd630_LPD03237.
2) UDP <=> UTP. ATP + UDP <=> ADP + UTP (R00156, EC 2.7.4.6). Catalysed by nucleoside-diphosphate kinase: Pd630_LPD05425.
3) UTP <=> CTP. ATP + UTP + Ammonia <=> ADP + Orthophosphate + CTP (R00571, EC 6.3.4.2). Catalysed by CTP synthase: Pd630_LPD05016. Alternatively: ATP + UTP + L-Glutamine + H2O <=> ADP + Orthophosphate + CTP + L-Glutamate (R00573, EC 6.3.4.2). Catalysed by CTP synthase: Pd630_LPD05016.
4) CTP <=> CDP. ATP + CDP <=> ADP + CTP (R00570, EC 2.7.4.6). Catalysed by nucleoside-diphosphate kinase: Pd630_LPD05425.

## Reaction sequence 32
1) L-Aspartate <=> 4-Phospho-L-aspartate. Reaction R00480 (Pd630_LPD00737), as in step 1 of reaction sequence 11.
2) 4-Phospho-L-aspartate <=> L-Aspartate 4-semialdehyde. Reaction R02291 (Pd630_LPD00738), as in step 2 of reaction sequence 11.
3) L-Aspartate 4-semialdehyde <=> L-2,4-Diaminobutanoate. L-Glutamate + L-Aspartate 4-semialdehyde <=> 2-Oxoglutarate + L-2,4-Diaminobutanoate (R06977, EC 2.6.1.76). Catalysed by diaminobutyrate-2-oxoglutarate transaminase: Pd630_LPD05410.
4) L-2,4-Diaminobutanoate <=> N(gamma)-Acetyldiaminobutyrate. L-2,4-Diaminobutanoate + Acetyl-CoA <=> N(gamma)-Acetyldiaminobutyrate + CoA (R06978, EC 2.3.1.178). Catalysed by L-2,4-diaminobutyric acid acetyltransferase: Pd630_LPD05409.
5) N(gamma)-Acetyldiaminobutyrate <=> Ectoine. N(gamma)-Acetyldiaminobutyrate <=> H2O + Ectoine (R06979, EC 4.2.1.108). Catalysed by L-ectoine synthase: Pd630_LPD05411.

## Reaction sequence 33
1) L-Aspartate <=> Iminoaspartate. L-Aspartate + Oxygen <=> Iminoaspartate + Hydrogen peroxide (R00481, EC 1.4.3.16). Catalysed by L-aspartate oxidase: Pd630_LPD05130.
2) Iminoaspartate <=> Quinolinate. Quinolinate + 2 H2O + Orthophosphate <=> Iminoaspartate + Glycerone phosphate (R04292, EC 2.5.1.72). Catalysed by quinolinate synthase: Pd630_LPD05131.
3) Quinolinate <=> Nicotinate D-ribonucleotide. Nicotinate D-ribonucleotide + Diphosphate + CO2 <=> Quinolinate + 5-Phospho-alpha-D-ribose 1-diphosphate (R03348, EC 2.4.2.19). Catalysed by nicotinate-nucleotide pyrophosphorylase (carboxylating): Pd630_LPD05129.
4) Nicotinate D-ribonucleotide <=> Deamino-NAD+. ATP + Nicotinate D-ribonucleotide <=> Diphosphate + Deamino-NAD+ (R03005, EC 2.7.7.18). Catalysed by nicotinate-nucleotide adenylyltransferase: Pd630_LPD05401.
5) Deamino-NAD+ <=> NAD+. ATP + Deamino-NAD+ + Ammonia <=> AMP + Diphosphate + NAD+ (R00189, EC 6.3.1.5). Catalysed by NAD+ synthase: Pd630_LPD03099.

## Reaction sequence 34
1) L-Valine <=> 3-Methyl-2-oxobutanoic acid. Reaction R01214 (Pd630_LPD05244, Pd630_LPD07207), as in step 5 of reaction sequence 7.
2) 3-Methyl-2-oxobutanoic acid <=> 2-Dehydropantoate. 5,10-Methylenetetrahydrofolate + 3-Methyl-2-oxobutanoic acid + H2O <=> Tetrahydrofolate + 2-Dehydropantoate (R01226, EC 2.1.2.11). Catalysed by 3-methyl-2-oxobutanoate hydroxymethyltransferase: Pd630_LPD05266.
3) 2-Dehydropantoate <=> (R)-Pantoate. (R)-Pantoate + NADP+ <=> 2-Dehydropantoate + NADPH + H+ (R02472, EC 1.1.1.169). Catalysed by 2-dehydropantoate 2-reductase: Pd630_LPD04921, Pd630_LPD07835, Pd630_LPD16168.
4) New starting compound: L-Aspartate <=> beta-Alanine. L-Aspartate <=> beta-Alanine + CO2 (R00489, EC 4.1.1.11, 4.1.1.15). Catalysed by aspartate 1-decarboxylase: Pd630_LPD00867; glutamate decarboxylase: Pd630_LPD02655.
5) (R)-Pantoate + beta-Alanine <=> Pantothenate. ATP + (R)-Pantoate + beta-Alanine <=> AMP + Diphosphate + Pantothenate (R02473, EC 6.3.2.1). Catalysed by pantoate--beta-alanine ligase: Pd630_LPD00866.

## Reaction sequence 35
1) Pantothenate <=> D-4'-Phosphopantothenate. ATP + Pantothenate <=> ADP + D-4'-Phosphopantothenate (R03018, EC 2.7.1.33). Catalysed by type I pantothenate kinase: Pd630_LPD02484; type III pantothenate kinase: Pd630_LPD00868.
2) D-4'-Phosphopantothenate <=> (R)-4'-Phosphopantothenoyl-L-cysteine. CTP + D-4'-Phosphopantothenate + L-Cysteine <=> CMP + Diphosphate + (R)-4'-Phosphopantothenoyl-L-cysteine (R04231, EC 6.3.2.5). Catalysed by phosphopantothenoylcysteine decarboxylase / phosphopantothenate---cysteine ligase: Pd630_LPD03901.
3) (R)-4'-Phosphopantothenoyl-L-cysteine <=> Pantetheine 4'-phosphate. (R)-4'-Phosphopantothenoyl-L-cysteine <=> Pantetheine 4'-phosphate + CO2 (R03269, EC 4.1.1.36). Catalysed by phosphopantothenoylcysteine decarboxylase / phosphopantothenate---cysteine ligase: Pd630_LPD03901.
4) Pantetheine 4'-phosphate <=> Dephospho-CoA. ATP + Pantetheine 4'-phosphate <=> Diphosphate + Dephospho-CoA (R03035, EC 2.7.7.3). Catalysed by pantetheine-phosphate adenylyltransferase: Pd630_LPD03189.
5) Dephospho-CoA <=> CoA. ATP + Dephospho-CoA <=> ADP + CoA (R00130, EC 2.7.1.24). Catalysed by dephospho-CoA kinase: Pd630_LPD05064.

## Reaction sequence 36
1) Sulfate <=> Adenylyl sulfate. ATP + Sulfate <=> Diphosphate + Adenylyl sulfate (R00529, EC 2.7.7.4). Catalysed by bifunctional enzyme CysN/CysC: Pd630_LPD05368, Pd630_LPD05650; sulfate adenylyltransferase subunit 1: Pd630_LPD05356; sulfate adenylyltransferase subunit 2: Pd630_LPD05355, Pd630_LPD05367, Pd630_LPD05651.
2) Adenylyl sulfate <=> 3'-Phosphoadenylyl sulfate. ATP + Adenylyl sulfate <=> ADP + 3'-Phosphoadenylyl sulfate (R00509, EC 2.7.1.25). Catalysed by bifunctional enzyme CysN/CysC: Pd630_LPD05368, Pd630_LPD05650.
3) 3'-Phosphoadenylyl sulfate <=> Sulfite. Thioredoxin + 3'-Phosphoadenylyl sulfate <=> Thioredoxin disulfide + Sulfite + Adenosine 3',5'-bisphosphate (R02021, EC 1.8.4.8). Catalysed by phosphoadenosine phosphosulfate reductase: Pd630_LPD05354.
4) Sulfite <=> Hydrogen sulfide. Hydrogen sulfide + 3 NADP+ + 3 H2O <=> Sulfite + 3 NADPH + 3 H+ (R00858, EC 1.8.1.2). Catalysed by sulfite reductase (NADPH) flavoprotein alpha-component: Pd630_LPD05957, Pd630_LPD08031. Alternatively: Hydrogen sulfide + 6 Oxidized ferredoxin + 3 H2O <=> Sulfite + 6 Reduced ferredoxin + 6 H+ (R00859, EC 1.8.7.1). Catalysed by sulfite reductase (ferredoxin): Pd630_LPD04411, Pd630_LPD05353.

## Reaction sequence 37
1) D-Galactonate <=> 2-Dehydro-3-deoxy-D-galactonate. D-Galactonate <=> 2-Dehydro-3-deoxy-D-galactonate + H2O (R03033, EC 4.2.1.6). Catalysed by galactonate dehydratase: Pd630_LPD05578.
2) 2-Dehydro-3-deoxy-D-galactonate <=> 2-Dehydro-3-deoxy-6-phospho-D-galactonate. ATP + 2-Dehydro-3-deoxy-D-galactonate <=> ADP + 2-Dehydro-3-deoxy-6-phospho-D-galactonate (R03387, EC 2.7.1.58). Catalysed by 2-dehydro-3-deoxygalactonokinase: Pd630_LPD05576.
3) 2-Dehydro-3-deoxy-6-phospho-D-galactonate <=> D-Glyceraldehyde 3-phosphate. 2-Dehydro-3-deoxy-6-phospho-D-galactonate <=> Pyruvate + D-Glyceraldehyde 3-phosphate (R01064, EC 4.1.2.21). Catalysed by 2-dehydro-3-deoxyphosphogalactonate aldolase: Pd630_LPD05577.
4) D-Glyceraldehyde 3-phosphate <=> 3-Phospho-D-glyceroyl phosphate. Reaction R01061 (Pd630_LPD03924, Pd630_LPD07774), as in step 6 of reaction sequence 8.
5) 3-Phospho-D-glyceroyl phosphate <=> 3-Phospho-D-glycerate. Reaction R01512 (Pd630_LPD03925), as in step 7 of reaction sequence 8.

## Reaction sequence 38
1) Acetyl-CoA <=> Malonyl-CoA. Reaction R00742 (Pd630_LPD03007, Pd630_LPD00081, Pd630_LPD02942, Pd630_LPD07106, Pd630_LPD17024, Pd630_LPD05303), as in step 1 of reaction sequence 4.
2) Malonyl-CoA <=> Malonyl-[acyl-carrier protein]. Reaction R01626 (Pd630_LPD05300, Pd630_LPD05549), as in step 2 of reaction sequence 4.
3) From the substrate of step 1: Acetyl-CoA <=> Acetyl-[acyl-carrier protein]. Acetyl-CoA + Acyl-carrier protein <=> CoA + Acetyl-[acyl-carrier protein] (R01624, EC 2.3.1.-). Catalysed by fatty acid synthase, bacteria type: Pd630_LPD05549.
4) Acetyl-[acyl-carrier protein] + Malonyl-[acyl-carrier protein] <=> Acetoacetyl-[acp]. Reaction R04355 (Pd630_LPD05549), as in step 1 of reaction sequence 1.
* Alternative to steps 3-4: Acetyl-CoA + Malonyl-[acyl-carrier protein] <=> Acetoacetyl-[acp]. Acetyl-CoA + Malonyl-[acyl-carrier protein] <=> Acetoacetyl-[acp] + CoA + CO2 (R10707, EC 2.3.1.180). Catalysed by 3-oxoacyl-[acyl-carrier-protein] synthase III: Pd630_LPD04064, Pd630_LPD04065, Pd630_LPD05358, Pd630_LPD06395.

## Reaction sequence 39
1) Decaprenol phosphate + UDP-N-acetyl-D-glucosamine <=> GlcNAc-pyrophosphoryldecaprenol. UDP-N-acetyl-D-glucosamine + Decaprenol phosphate <=> UMP + GlcNAc-pyrophosphoryldecaprenol (R12075, EC 2.7.8.35). Catalysed by UDP-GlcNAc:undecaprenyl-phosphate/decaprenyl-phosphate GlcNAc-1-phosphate transferase: Pd630_LPD05609.
2) GlcNAc-pyrophosphoryldecaprenol + dTDP-L-rhamnose <=> Rhamnosyl-N-acetyl-glucosaminyl-decaprenyl diphosphate. dTDP-L-rhamnose + GlcNAc-pyrophosphoryldecaprenol <=> dTDP + Rhamnosyl-N-acetyl-glucosaminyl-decaprenyl diphosphate (R12077, EC 2.4.1.289). Catalysed by N-acetylglucosaminyl-diphospho-decaprenol L-rhamnosyltransferase: Pd630_LPD01990, Pd630_LPD02971.
3) Rhamnosyl-N-acetyl-glucosaminyl-decaprenyl diphosphate + UDP-alpha-D-galactofuranose <=> Glycolipid 3. UDP-alpha-D-galactofuranose + Rhamnosyl-N-acetyl-glucosaminyl-decaprenyl diphosphate <=> UDP + Glycolipid 3 (R12078, EC 2.4.1.287). Catalysed by rhamnopyranosyl-N-acetylglucosaminyl-diphospho-decaprenol beta-1,3/1,4-galactofuranosyltransferase: Pd630_LPD00511.
4) Glycolipid 3 <=> Glycolipid 4. UDP-alpha-D-galactofuranose + Glycolipid 3 <=> UDP + Glycolipid 4 (R12079, EC 2.4.1.287). Catalysed by rhamnopyranosyl-N-acetylglucosaminyl-diphospho-decaprenol beta-1,3/1,4-galactofuranosyltransferase: Pd630_LPD00511.
5) Glycolipid 4 <=> Glycolipid 5. UDP-alpha-D-galactofuranose + Glycolipid 4 <=> UDP + Glycolipid 5 (R12080, EC 2.4.1.288). Catalysed by galactofuranosylgalactofuranosylrhamnosyl-N-acetylglucosaminyl-diphospho-decaprenol beta-1,5/1,6-galactofuranosyltransferase: Pd630_LPD00451, Pd630_LPD00507.

## Reaction sequence 40
1) L-Glutamate <=> 4-Aminobutanoate. L-Glutamate <=> 4-Aminobutanoate + CO2 (R00261, EC 4.1.1.15). Catalysed by glutamate decarboxylase: Pd630_LPD02655.
2) 4-Aminobutanoate <=> Succinate semialdehyde. 4-Aminobutanoate + 2-Oxoglutarate <=> Succinate semialdehyde + L-Glutamate (R01648, EC 2.6.1.19). Catalysed by 4-aminobutyrate aminotransferase: Pd630_LPD00996; 4-aminobutyrate aminotransferase / (S)-3-amino-2-methylpropionate transaminase / 5-aminovalerate transaminase: Pd630_LPD02196, Pd630_LPD07486.
3) Succinate semialdehyde <=> Succinate. Succinate semialdehyde + NAD+ + H2O <=> Succinate + NADH + H+ (R00713, EC 1.2.1.16). Catalysed by succinate-semialdehyde dehydrogenase / glutarate-semialdehyde dehydrogenase: Pd630_LPD00314, Pd630_LPD00332, Pd630_LPD00995, Pd630_LPD01860, Pd630_LPD02165, Pd630_LPD02194, Pd630_LPD03724, Pd630_LPD04767, Pd630_LPD04905, Pd630_LPD06167, Pd630_LPD09203, Pd630_LPD09207, Pd630_LPD09208. Alternatively: Succinate semialdehyde + NADP+ + H2O <=> Succinate + NADPH + H+ (R00714, EC 1.2.1.16, 1.2.1.79). Catalysed by succinate-semialdehyde dehydrogenase / glutarate-semialdehyde dehydrogenase: Pd630_LPD00314, Pd630_LPD00332, Pd630_LPD00995, Pd630_LPD01860, Pd630_LPD02165, Pd630_LPD02194, Pd630_LPD03724, Pd630_LPD04767, Pd630_LPD04905, Pd630_LPD06167, Pd630_LPD09203, Pd630_LPD09207, Pd630_LPD09208.

## Reaction sequence 41
1) L-Methionine <=> S-Adenosyl-L-methionine. Orthophosphate + Diphosphate + S-Adenosyl-L-methionine <=> ATP + L-Methionine + H2O (R00177, EC 2.5.1.6). Catalysed by S-adenosylmethionine synthetase: Pd630_LPD03902.
2) S-Adenosyl-L-methionine <=> S-Adenosyl-L-homocysteine. S-Adenosyl-L-methionine + DNA cytosine <=> S-Adenosyl-L-homocysteine + 5-Methylcytosine in DNA (R04858, EC 2.1.1.37). Catalysed by DNA (cytosine-5)-methyltransferase 1: Pd630_LPD00549, Pd630_LPD05826.
3) S-Adenosyl-L-homocysteine <=> L-Homocysteine. S-Adenosyl-L-homocysteine + H2O <=> Adenosine + L-Homocysteine (R00192, EC 3.13.2.1). Catalysed by adenosylhomocysteinase: Pd630_LPD02986.
4) L-Serine + L-Homocysteine <=> L-Cystathionine. L-Serine + L-Homocysteine <=> L-Cystathionine + H2O (R01290, EC 4.2.1.22). Catalysed by cystathionine beta-synthase: Pd630_LPD02470, Pd630_LPD04811, Pd630_LPD16016.

## Reaction sequence 42
1) IMP <=> N6-(1,2-Dicarboxyethyl)-AMP. GTP + IMP + L-Aspartate <=> GDP + Orthophosphate + N6-(1,2-Dicarboxyethyl)-AMP (R01135, EC 6.3.4.4). Catalysed by adenylosuccinate synthase: Pd630_LPD02137.
2) N6-(1,2-Dicarboxyethyl)-AMP <=> AMP. N6-(1,2-Dicarboxyethyl)-AMP <=> Fumarate + AMP (R01083, EC 4.3.2.2). Catalysed by adenylosuccinate lyase: Pd630_LPD01296.
3) AMP <=> ADP. ATP + AMP <=> 2 ADP (R00127, EC 2.7.4.3). Catalysed by adenylate kinase: Pd630_LPD02796, Pd630_LPD03661.
4) ADP <=> ATP. ATP + NDP <=> ADP + Nucleoside triphosphate (R00331, EC 2.7.4.6). Catalysed by nucleoside-diphosphate kinase: Pd630_LPD05425.

## Reaction sequence 43
1) D-Ribulose 5-phosphate + Formaldehyde <=> D-arabino-Hex-3-ulose 6-phosphate (R05338, EC 4.1.2.43). Catalysed by 3-hexulose-6-phosphate synthase: Pd630_LPD04589.
2) D-arabino-Hex-3-ulose 6-phosphate <=> D-Fructose 6-phosphate (R05339, EC 5.3.1.27). Catalysed by 6-phospho-3-hexuloisomerase: Pd630_LPD04588.
3) D-Fructose 6-phosphate <=> D-Fructose 1,6-bisphosphate. Reaction R00756 (Pd630_LPD03144), as in step 3 of reaction sequence 8.
4) D-Fructose 1,6-bisphosphate <=> D-Glyceraldehyde 3-phosphate. Reaction R01068 (Pd630_LPD01893, Pd630_LPD02120), as in step 4 of reaction sequence 8.

## Reaction sequence 44 (genes listed for only part of it)
1) L-Histidine <=> Urocanate. L-Histidine <=> Urocanate + Ammonia (R01168, EC 4.3.1.3). Catalysed by histidine ammonia-lyase: Pd630_LPD04829, Pd630_LPD05456, Pd630_LPD06336, Pd630_LPD06815.
2) Urocanate <=> 4-Imidazolone-5-propanoate. 4-Imidazolone-5-propanoate <=> Urocanate + H2O (R02914, EC 4.2.1.49). Catalysed by urocanate hydratase: Pd630_LPD01140.
3) 4-Imidazolone-5-propanoate <=> N-Formimino-L-glutamate. 4-Imidazolone-5-propanoate + H2O <=> N-Formimino-L-glutamate (R02288, EC 3.5.2.7). Catalysed by imidazolonepropionase: Pd630_LPD01139.
4) N-Formimino-L-glutamate <=> N-Formyl-L-glutamate. Reaction R02286. No gene is listed for this step.
5) N-Formyl-L-glutamate <=> L-Glutamate. Reaction R00525. No gene is listed for this step.
* Alternative to steps 4-5: N-Formimino-L-glutamate <=> L-Glutamate. N-Formimino-L-glutamate + H2O <=> L-Glutamate + Formamide (R02285, EC 3.5.3.8). Catalysed by formiminoglutamase: Pd630_LPD01138.

## Reaction sequence 45
1) beta-D-Glucose 6-phosphate <=> D-Glucono-1,5-lactone 6-phosphate. Reaction R02736 (Pd630_LPD02242, Pd630_LPD03931, Pd630_LPD04597, Pd630_LPD06564), as in step 1 of reaction sequence 6.
2) D-Glucono-1,5-lactone 6-phosphate <=> 6-Phospho-D-gluconate. Reaction R02035 (Pd630_LPD03929), as in step 2 of reaction sequence 6.
3) 6-Phospho-D-gluconate <=> 2-Dehydro-3-deoxy-6-phospho-D-gluconate. 6-Phospho-D-gluconate <=> 2-Dehydro-3-deoxy-6-phospho-D-gluconate + H2O (R02036, EC 4.2.1.12). Catalysed by phosphogluconate dehydratase: Pd630_LPD06563.
4) 2-Dehydro-3-deoxy-6-phospho-D-gluconate <=> D-Glyceraldehyde 3-phosphate + Pyruvate (R05605, EC 4.1.2.14). Catalysed by 2-dehydro-3-deoxyphosphogluconate aldolase / (4S)-4-hydroxy-2-oxoglutarate aldolase: Pd630_LPD06562, Pd630_LPD06691, Pd630_LPD06882.

## Reaction sequence 46
1) alpha-D-Glucose <=> alpha-D-Glucose 6-phosphate. Reaction R01786 (Pd630_LPD00703, Pd630_LPD01708, Pd630_LPD05212, Pd630_LPD05478), as in step 1 of reaction sequence 8. Alternatively: Reaction R02189 (Pd630_LPD03447), as in step 1 of reaction sequence 8.
2) alpha-D-Glucose 6-phosphate <=> D-Glucose 1-phosphate. D-Glucose 1-phosphate <=> alpha-D-Glucose 6-phosphate (R00959, EC 5.4.2.2). Catalysed by phosphoglucomutase: Pd630_LPD03080.
3) D-Glucose 1-phosphate <=> UDP-glucose. UTP + D-Glucose 1-phosphate <=> Diphosphate + UDP-glucose (R00289, EC 2.7.7.9). Catalysed by UTP--glucose-1-phosphate uridylyltransferase: Pd630_LPD02233.

## Reaction sequence 47
1) Choline <=> Betaine aldehyde. Choline + Oxygen <=> Betaine aldehyde + Hydrogen peroxide (R01022, EC 1.1.3.17). Catalysed by choline oxidase: Pd630_LPD05964, Pd630_LPD06042.
2) Betaine aldehyde <=> Betaine. Betaine aldehyde + NAD+ + H2O <=> Betaine + NADH + 2 H+ (R02565, EC 1.2.1.8). Catalysed by betaine-aldehyde dehydrogenase: Pd630_LPD01026, Pd630_LPD01818, Pd630_LPD01819, Pd630_LPD02197, Pd630_LPD04268, Pd630_LPD05966, Pd630_LPD06044. Alternatively: Betaine aldehyde + NADP+ + H2O <=> Betaine + NADPH + 2 H+ (R02566, EC 1.2.1.8). Catalysed by betaine-aldehyde dehydrogenase: Pd630_LPD01026, Pd630_LPD01818, Pd630_LPD01819, Pd630_LPD02197, Pd630_LPD04268, Pd630_LPD05966, Pd630_LPD06044. Alternatively: Betaine aldehyde + Oxygen + H2O <=> Betaine + Hydrogen peroxide (R08211, EC 1.1.3.17). Catalysed by choline oxidase: Pd630_LPD05964, Pd630_LPD06042.

## Reaction sequence 48
1) Glycine + Lipoylprotein <=> [Protein]-S8-aminomethyldihydrolipoyllysine + CO2 (R03425, EC 1.4.4.2). Catalysed by glycine cleavage system P protein (glycine dehydrogenase): Pd630_LPD04987, Pd630_LPD07163.
2) [Protein]-S8-aminomethyldihydrolipoyllysine + Tetrahydrofolate <=> Dihydrolipoylprotein + 5,10-Methylenetetrahydrofolate + Ammonia (R04125, EC 2.1.2.10). Catalysed by glycine cleavage system T protein (aminomethyltransferase): Pd630_LPD05245, Pd630_LPD07164.
3) Dihydrolipoylprotein <=> Lipoylprotein. Dihydrolipoylprotein + NAD+ <=> Lipoylprotein + NADH + H+ (R03815, EC 1.8.1.4). Catalysed by dihydrolipoyl dehydrogenase: Pd630_LPD01804, Pd630_LPD06320, Pd630_LPD07161, Pd630_LPD07578, Pd630_LPD07696, Pd630_LPD16176.
4) From the substrate of step 2: Glycine + Tetrahydrofolate <=> Ammonia + 5,10-Methylenetetrahydrofolate. Glycine + Tetrahydrofolate + NAD+ <=> 5,10-Methylenetetrahydrofolate + Ammonia + CO2 + NADH + H+ (R01221, EC 1.4.1.27). Catalysed by glycine cleavage system P protein (glycine dehydrogenase): Pd630_LPD04987, Pd630_LPD07163; dihydrolipoyl dehydrogenase: Pd630_LPD01804, Pd630_LPD06320, Pd630_LPD07161, Pd630_LPD07578, Pd630_LPD07696, Pd630_LPD16176; glycine cleavage system T protein (aminomethyltransferase): Pd630_LPD05245, Pd630_LPD07164; glycine cleavage system H protein: Pd630_LPD04992, Pd630_LPD05988, Pd630_LPD07165.

## Reaction sequence 49
1) D-Galactose <=> alpha-D-Galactose (R10619, EC 5.1.3.3). Catalysed by aldose 1-epimerase: Pd630_LPD01513.
2) alpha-D-Galactose <=> alpha-D-Galactose 1-phosphate. ATP + alpha-D-Galactose <=> ADP + alpha-D-Galactose 1-phosphate (R01092, EC 2.7.1.6). Catalysed by galactokinase: Pd630_LPD02067.
3) alpha-D-Galactose 1-phosphate + UDP-glucose <=> UDP-alpha-D-galactose + D-Glucose 1-phosphate. UDP-glucose + alpha-D-Galactose 1-phosphate <=> D-Glucose 1-phosphate + UDP-alpha-D-galactose (R00955, EC 2.7.7.12). Catalysed by UDPglucose--hexose-1-phosphate uridylyltransferase: Pd630_LPD02068.
4) UDP-alpha-D-galactose <=> UDP-glucose. UDP-glucose <=> UDP-alpha-D-galactose (R00291, EC 5.1.3.2). Catalysed by UDP-glucose 4-epimerase: Pd630_LPD02065, Pd630_LPD03432, Pd630_LPD04463, Pd630_LPD04492, Pd630_LPD06235, Pd630_LPD06776, Pd630_LPD13038, Pd630_LPD13071.

## Reaction sequence 50
1) Catechol <=> cis,cis-Muconate. Catechol + Oxygen <=> cis,cis-Muconate (R00817, EC 1.13.11.1). Catalysed by catechol 1,2-dioxygenase: Pd630_LPD06568, Pd630_LPD06742.
2) cis,cis-Muconate <=> (S)-5-Oxo-2,5-dihydrofuran-2-acetate (R06989, EC 5.5.1.1). Catalysed by muconate cycloisomerase: Pd630_LPD06567.
3) (S)-5-Oxo-2,5-dihydrofuran-2-acetate <=> 2-Oxo-2,3-dihydrofuran-5-acetate (R06990, EC 5.3.3.4). Catalysed by muconolactone D-isomerase: Pd630_LPD06566.
4) 2-Oxo-2,3-dihydrofuran-5-acetate <=> 3-Oxoadipate. 2-Oxo-2,3-dihydrofuran-5-acetate + H2O <=> 3-Oxoadipate (R02991, EC 3.1.1.24). Catalysed by 3-oxoadipate enol-lactonase / 4-carboxymuconolactone decarboxylase: Pd630_LPD05453.

## Reaction sequence 51
1) 3-Methyl-2-oxobutanoic acid + Acetyl-CoA <=> alpha-Isopropylmalate. alpha-Isopropylmalate + CoA <=> Acetyl-CoA + 3-Methyl-2-oxobutanoic acid + H2O (R01213, EC 2.3.3.13). Catalysed by 2-isopropylmalate synthase: Pd630_LPD00626, Pd630_LPD01686.

This pathway is Metabolic pathways - Rhodococcus opacus PD630.
KEGG pathway roa01100
